One subsystem of Lactobacillus kimchiensis strain DSM 24716 (Tjmoutinho/Lactobacillus), a genome-scale metabolic model of Companilactobacillus kimchiensis: 3 reactions and 3 genes.
The model file names no subsystems; reactions are grouped by the subsystem or pathway that their identifiers have in BiGG, VMH, KEGG or MetaCyc, so a group may be only a fragment of its pathway.

- H2O + Inositol 1-phosphate => Phosphate + L-Inositol in the cytosol. 1D-myo-Inositol 1-phosphate phosphohydrolase (EC 3.1.3.25), encoded by 993692_._3_._peg_._1891.
- ATP + Inositol 1,3,4,6-tetrakisphosphate <=> ADP + Inositol 1,3,4,5,6-pentakisphosphate in the cytosol. ATP:1D-myo-inositol-1,3,4,6-tetrakisphosphate 5-phosphotransferase (EC 2.7.1.140), encoded by 993692_._3_._peg_._1820 or 993692_._3_._peg_._2115.
- H2O + Inositol 4-phosphate => Phosphate + L-Inositol in the cytosol. 1D-myo-Inositol 4-phosphate phosphohydrolase (EC 3.1.3.25), encoded by 993692_._3_._peg_._1891.

Genes: 993692_._3_._peg_._1891, 993692_._3_._peg_._1820, 993692_._3_._peg_._2115

Subsystem: Inositol phosphate metabolism